# 2-Oxocarboxylic acid metabolism - Methylovirgula ligni
KEGG pathway mlg01210
Organism: Methylovirgula ligni (Prokaryotes > Bacteria > Alphaproteobacteria > Methylovirgula)
Genes are placed on KEGG's reference pathway by orthology. The organism may not use every step.
Class: Pathway map

2-Oxocarboxylic acids, also called 2-oxo acids and alpha-keto acids, are the most elementary set of metabolites that includes pyruvate (2-oxopropanoate), 2-oxobutanoate, oxaloacetate (2-oxosuccinate) and 2-oxoglutarate. This diagram illustrates the architecture of chain extension and modification reaction modules for 2-oxocarboxylic acids. The chain extension module RM001 is a tricarboxylic pathway where acetyl-CoA derived carbon is used to extend the chain length by one. The chain modification modules RM002 (including RM032) and RM033, together with a reductive amination step (RC00006 or RC00036), generate basic and branched-chain amino acids, respectively. The modification module RM030 is used in the biosynthesis of glucosinolates, a class of plant secondary metabolites, for conversion to oxime followed by addition of thio-glucose moiety. Furthermore, the chain extension from 2-oxoadipate to 2-oxosuberate is followed by coenzyme B biosynthesis in methonogenic archaea.

Valine/isoleucine biosynthesis, pyruvate => valine / 2-oxobutanoate => isoleucine (module M00019, complete in this genome):
Step 1: Pyruvate => (S)-2-Acetolactate. (S)-2-Acetolactate + CO2 <=> 2 Pyruvate (R00226, EC 2.2.1.6). Catalysed by acetolactate synthase I/II/III large subunit: CWB41_06545, CWB41_08335; acetolactate synthase I/III small subunit: CWB41_06550.
Step 2: (S)-2-Acetolactate <=> 3-Hydroxy-3-methyl-2-oxobutanoic acid (R05071, EC 1.1.1.86). Catalysed by ketol-acid reductoisomerase: CWB41_06560.
Step 3: 3-Hydroxy-3-methyl-2-oxobutanoic acid => (R)-2,3-Dihydroxy-3-methylbutanoate. (R)-2,3-Dihydroxy-3-methylbutanoate + NADP+ <=> 3-Hydroxy-3-methyl-2-oxobutanoic acid + NADPH + H+ (R04440, EC 1.1.1.86). Catalysed by ketol-acid reductoisomerase: CWB41_06560.
- Alternative to steps 2-3: (S)-2-Acetolactate => (R)-2,3-Dihydroxy-3-methylbutanoate. (R)-2,3-Dihydroxy-3-methylbutanoate + NADP+ <=> (S)-2-Acetolactate + NADPH + H+ (R04439, EC 1.1.1.86). Catalysed by ketol-acid reductoisomerase: CWB41_06560.
Step 4: (R)-2,3-Dihydroxy-3-methylbutanoate => 3-Methyl-2-oxobutanoic acid. (R)-2,3-Dihydroxy-3-methylbutanoate <=> 3-Methyl-2-oxobutanoic acid + H2O (R04441, EC 4.2.1.9). Catalysed by dihydroxy-acid dehydratase: CWB41_08525.
Step 5: 3-Methyl-2-oxobutanoic acid <=> L-Valine. L-Valine + 2-Oxoglutarate <=> 3-Methyl-2-oxobutanoic acid + L-Glutamate (R01214, EC 2.6.1.42). Catalysed by branched-chain amino acid aminotransferase: CWB41_00645, CWB41_06320, CWB41_08340.
Step 6: New starting compound: 2-Oxobutanoate => (S)-2-Aceto-2-hydroxybutanoate. Pyruvate + 2-Oxobutanoate <=> (S)-2-Aceto-2-hydroxybutanoate + CO2 (R08648, EC 2.2.1.6). Catalysed by acetolactate synthase I/II/III large subunit: CWB41_06545, CWB41_08335; acetolactate synthase I/III small subunit: CWB41_06550.
Step 7: (S)-2-Aceto-2-hydroxybutanoate <=> (R)-3-Hydroxy-3-methyl-2-oxopentanoate (R05069, EC 1.1.1.86). Catalysed by ketol-acid reductoisomerase: CWB41_06560.
Step 8: (R)-3-Hydroxy-3-methyl-2-oxopentanoate => (R)-2,3-Dihydroxy-3-methylpentanoate. (R)-2,3-Dihydroxy-3-methylpentanoate + NADP+ <=> (R)-3-Hydroxy-3-methyl-2-oxopentanoate + NADPH + H+ (R05068, EC 1.1.1.86). Catalysed by ketol-acid reductoisomerase: CWB41_06560.
Step 9: (R)-2,3-Dihydroxy-3-methylpentanoate => (S)-3-Methyl-2-oxopentanoic acid. (R)-2,3-Dihydroxy-3-methylpentanoate <=> (S)-3-Methyl-2-oxopentanoic acid + H2O (R05070, EC 4.2.1.9). Catalysed by dihydroxy-acid dehydratase: CWB41_08525.
Step 10: (S)-3-Methyl-2-oxopentanoic acid <=> L-Isoleucine. L-Isoleucine + 2-Oxoglutarate <=> (S)-3-Methyl-2-oxopentanoic acid + L-Glutamate (R02199, EC 2.6.1.42). Catalysed by branched-chain amino acid aminotransferase: CWB41_00645, CWB41_06320, CWB41_08340.

Citrate cycle, first carbon oxidation, oxaloacetate => 2-oxoglutarate (module M00010, complete in this genome):
Step 1: Oxaloacetate + Acetyl-CoA => Citrate. Citrate + CoA <=> Acetyl-CoA + H2O + Oxaloacetate (R00351, EC 2.3.3.1). Catalysed by citrate synthase: CWB41_06935, gltA (CWB41_11415).
Step 2: Citrate => Isocitrate. Citrate <=> cis-Aconitate + H2O (R01325, EC 4.2.1.3). Catalysed by aconitate hydratase A / 2-methylisocitrate dehydratase: acnA (CWB41_02915). Then: Isocitrate <=> cis-Aconitate + H2O (R01900, EC 4.2.1.3). Catalysed by aconitate hydratase A / 2-methylisocitrate dehydratase: acnA. Alternatively: Citrate <=> Isocitrate (R01324, EC 4.2.1.3). Catalysed by aconitate hydratase A / 2-methylisocitrate dehydratase: acnA.
Step 3: Isocitrate => 2-Oxoglutarate. Isocitrate + NADP+ <=> Oxalosuccinate + NADPH + H+ (R01899, EC 1.1.1.42). Catalysed by isocitrate dehydrogenase: CWB41_09580. Then: Oxalosuccinate <=> 2-Oxoglutarate + CO2 (R00268, EC 1.1.1.42). Catalysed by isocitrate dehydrogenase: CWB41_09580. Alternatively: Isocitrate + NADP+ <=> 2-Oxoglutarate + CO2 + NADPH + H+ (R00267, EC 1.1.1.42). Catalysed by isocitrate dehydrogenase: CWB41_09580.

Ornithine biosynthesis, glutamate => ornithine (module M00028, complete in this genome):
Step 1: L-Glutamate => N-Acetyl-L-glutamate. Acetyl-CoA + L-Glutamate <=> CoA + N-Acetyl-L-glutamate (R00259, EC 2.3.1.1). Catalysed by glutamate N-acetyltransferase / amino-acid N-acetyltransferase: CWB41_03780.
Step 2: N-Acetyl-L-glutamate => N-Acetyl-L-glutamate 5-phosphate. ATP + N-Acetyl-L-glutamate <=> ADP + N-Acetyl-L-glutamate 5-phosphate (R02649, EC 2.7.2.8). Catalysed by acetylglutamate kinase: argB (CWB41_02270).
Step 3: N-Acetyl-L-glutamate 5-phosphate => N-Acetyl-L-glutamate 5-semialdehyde. N-Acetyl-L-glutamate 5-semialdehyde + Orthophosphate + NADP+ <=> N-Acetyl-L-glutamate 5-phosphate + NADPH + H+ (R03443, EC 1.2.1.38). Catalysed by N-acetyl-gamma-glutamyl-phosphate reductase: argC (CWB41_12710).
Step 4: N-Acetyl-L-glutamate 5-semialdehyde => N-Acetylornithine. N-Acetylornithine + 2-Oxoglutarate <=> N-Acetyl-L-glutamate 5-semialdehyde + L-Glutamate (R02283, EC 2.6.1.11). Catalysed by acetylornithine/N-succinyldiaminopimelate aminotransferase: CWB41_06465.
Step 5: N-Acetylornithine => L-Ornithine. N-Acetylornithine + H2O <=> Acetate + L-Ornithine (R00669, EC 3.5.1.16). Catalysed by acetylornithine deacetylase: argE (CWB41_02960). Alternatively: N-Acetylornithine + L-Glutamate <=> L-Ornithine + N-Acetyl-L-glutamate (R02282, EC 2.3.1.35). Catalysed by glutamate N-acetyltransferase / amino-acid N-acetyltransferase: CWB41_03780.

Leucine biosynthesis, 2-oxoisovalerate => 2-oxoisocaproate (module M00432, complete in this genome):
Step 1: 3-Methyl-2-oxobutanoic acid + Acetyl-CoA => alpha-Isopropylmalate. alpha-Isopropylmalate + CoA <=> Acetyl-CoA + 3-Methyl-2-oxobutanoic acid + H2O (R01213, EC 2.3.3.13). Catalysed by 2-isopropylmalate synthase: CWB41_13555, CWB41_15130.
Step 2: alpha-Isopropylmalate => (2R,3S)-3-Isopropylmalate. alpha-Isopropylmalate <=> 2-Isopropylmaleate + H2O (R03968, EC 4.2.1.33). Catalysed by 3-isopropylmalate/(R)-2-methylmalate dehydratase large subunit: leuC (CWB41_03075), CWB41_06970; 3-isopropylmalate/(R)-2-methylmalate dehydratase small subunit: leuD (CWB41_05160), leuD (CWB41_06975). Then: (2R,3S)-3-Isopropylmalate <=> 2-Isopropylmaleate + H2O (R04001, EC 4.2.1.33). Catalysed by 3-isopropylmalate/(R)-2-methylmalate dehydratase large subunit: leuC, CWB41_06970; 3-isopropylmalate/(R)-2-methylmalate dehydratase small subunit: leuD.
Step 3: (2R,3S)-3-Isopropylmalate => 4-Methyl-2-oxopentanoate. (2R,3S)-3-Isopropylmalate + NAD+ <=> (2S)-2-Isopropyl-3-oxosuccinate + NADH + H+ (R04426, EC 1.1.1.85). Catalysed by 3-isopropylmalate dehydrogenase: leuB (CWB41_02920). Then: 4-Methyl-2-oxopentanoate + CO2 <=> (2S)-2-Isopropyl-3-oxosuccinate (R01652). Non-enzymatic.

Isoleucine biosynthesis, pyruvate => 2-oxobutanoate (module M00535, partly present):
Step 1: Pyruvate => (R)-2-Methylmalate. Reaction R07399. No gene is listed for this step.
Step 2: (R)-2-Methylmalate => 2-Methylmaleate. (R)-2-Methylmalate <=> 2-Methylmaleate + H2O (R03896, EC 4.2.1.35). Catalysed by 3-isopropylmalate/(R)-2-methylmalate dehydratase large subunit: leuC, CWB41_06970; 3-isopropylmalate/(R)-2-methylmalate dehydratase small subunit: leuD.
Step 3: 2-Methylmaleate => D-erythro-3-Methylmalate. 2-Methylmaleate + H2O <=> D-erythro-3-Methylmalate (R03898, EC 4.2.1.35). Catalysed by 3-isopropylmalate/(R)-2-methylmalate dehydratase large subunit: leuC, CWB41_06970; 3-isopropylmalate/(R)-2-methylmalate dehydratase small subunit: leuD.
Step 4: D-erythro-3-Methylmalate => 2-Oxobutanoate. 2-Oxobutanoate + CO2 + NADH + H+ <=> D-erythro-3-Methylmalate + NAD+ (R00994, EC 1.1.1.85). Catalysed by 3-isopropylmalate dehydrogenase: leuB.

Further reactions:
- L-Aspartate => 4-Phospho-L-aspartate. ATP + L-Aspartate <=> ADP + 4-Phospho-L-aspartate (R00480, EC 2.7.2.4). Catalysed by aspartate kinase: CWB41_03630.
- 4-Phospho-L-aspartate => L-Aspartate 4-semialdehyde. L-Aspartate 4-semialdehyde + Orthophosphate + NADP+ <=> 4-Phospho-L-aspartate + NADPH + H+ (R02291, EC 1.2.1.11). Catalysed by aspartate-semialdehyde dehydrogenase: CWB41_05255.
- Links 2-Oxoglutarate + L-Phenylalanine and L-Glutamate + Phenylpyruvate. L-Phenylalanine + 2-Oxoglutarate <=> Phenylpyruvate + L-Glutamate (R00694, EC 2.6.1.1). Catalysed by aspartate aminotransferase: CWB41_05780.
- Links 2-Oxoglutarate + L-Tyrosine and L-Glutamate + 3-(4-Hydroxyphenyl)pyruvate. L-Tyrosine + 2-Oxoglutarate <=> 3-(4-Hydroxyphenyl)pyruvate + L-Glutamate (R00734, EC 2.6.1.1). Catalysed by aspartate aminotransferase: CWB41_05780.
- 2-Oxoglutarate => Succinyl-CoA. 2-Oxoglutarate + CoA + NAD+ <=> Succinyl-CoA + CO2 + NADH + H+ (R08549, EC 1.2.1.105). Catalysed by 2-oxoglutarate dehydrogenase E1 component: sucA (CWB41_06240); dihydrolipoyl dehydrogenase: lpdA (CWB41_04240), CWB41_06230, lpdA (CWB41_14365); 2-oxoglutarate dehydrogenase E2 component (dihydrolipoamide succinyltransferase): CWB41_06235.
- 2-Oxoadipate => Glutaryl-CoA. 2-Oxoadipate + CoA + NAD+ <=> Glutaryl-CoA + CO2 + NADH + H+ (R01933, EC 1.2.1.-). Catalysed by dihydrolipoyl dehydrogenase: lpdA, CWB41_06230; 2-oxoglutarate dehydrogenase E2 component (dihydrolipoamide succinyltransferase): CWB41_06235.
- Pyruvate => Acetyl-CoA. Pyruvate + CoA + NAD+ <=> Acetyl-CoA + CO2 + NADH + H+ (R00209, EC 1.2.1.104). Catalysed by pyruvate dehydrogenase E1 component subunit alpha: pdhA (CWB41_14380); pyruvate dehydrogenase E1 component subunit beta: CWB41_14375; dihydrolipoyl dehydrogenase: lpdA, CWB41_06230; pyruvate dehydrogenase E2 component (dihydrolipoyllysine-residue acetyltransferase): CWB41_04275, CWB41_14370.
- 3-Methyl-2-oxobutanoic acid => 2-Methylpropanoyl-CoA. 3-Methyl-2-oxobutanoic acid + CoA + NAD+ <=> 2-Methylpropanoyl-CoA + CO2 + NADH + H+ (R01210, EC 1.2.1.25). Catalysed by dihydrolipoyl dehydrogenase: lpdA, CWB41_06230.
- 2-Oxobutanoate <=> (S)-2-Aminobutanoate. (S)-2-Aminobutanoate + 2-Oxoglutarate <=> 2-Oxobutanoate + L-Glutamate (R10991, EC 2.6.1.42). Catalysed by branched-chain amino acid aminotransferase: CWB41_00645, CWB41_06320, CWB41_08340.
- (S)-3-Methyl-2-oxopentanoic acid => (S)-2-Methylbutanoyl-CoA. (S)-3-Methyl-2-oxopentanoic acid + CoA + NAD+ <=> (S)-2-Methylbutanoyl-CoA + CO2 + NADH + H+ (R03171, EC 1.2.1.25). Catalysed by dihydrolipoyl dehydrogenase: lpdA, CWB41_06230.
- Oxaloacetate <=> L-Aspartate. L-Aspartate + 2-Oxoglutarate <=> Oxaloacetate + L-Glutamate (R00355, EC 2.6.1.1). Catalysed by aspartate aminotransferase: CWB41_05780.
- alpha-Isopropylmalate => (2R,3S)-3-Isopropylmalate. (2R,3S)-3-Isopropylmalate <=> alpha-Isopropylmalate (R10170, EC 4.2.1.33). Catalysed by 3-isopropylmalate/(R)-2-methylmalate dehydratase large subunit: leuC, CWB41_06970; 3-isopropylmalate/(R)-2-methylmalate dehydratase small subunit: leuD.
- (2R,3S)-3-Isopropylmalate => 4-Methyl-2-oxopentanoate. (2R,3S)-3-Isopropylmalate + NAD+ <=> 4-Methyl-2-oxopentanoate + CO2 + NADH + H+ (R10052, EC 1.1.1.85). Catalysed by 3-isopropylmalate dehydrogenase: leuB.
- 4-Methyl-2-oxopentanoate <=> L-Leucine. L-Leucine + 2-Oxoglutarate <=> 4-Methyl-2-oxopentanoate + L-Glutamate (R01090, EC 2.6.1.42). Catalysed by branched-chain amino acid aminotransferase: CWB41_00645, CWB41_06320, CWB41_08340.
- 4-Methyl-2-oxopentanoate => 3-Methylbutanoyl-CoA. 4-Methyl-2-oxopentanoate + CoA + NAD+ <=> 3-Methylbutanoyl-CoA + CO2 + NADH + H+ (R01651, EC 1.2.1.25). Catalysed by dihydrolipoyl dehydrogenase: lpdA, CWB41_06230.
- L-Alanine <=> Pyruvate. L-Alanine + Glyoxylate <=> Pyruvate + Glycine (R00369, EC 2.6.1.44). Catalysed by alanine-glyoxylate transaminase / serine-glyoxylate transaminase / serine-pyruvate transaminase: CWB41_00920.
- 2-(2'-Methylthio)ethylmalic acid <=> 3-(2'-Methylthio)ethylmalic acid (R08620, EC 4.2.1.170). Catalysed by 3-isopropylmalate/(R)-2-methylmalate dehydratase large subunit: leuC, CWB41_06970.
- Links 2-Oxo-5-methylthiopentanoic acid and Homomethionine. 2-Oxo-5-methylthiopentanoic acid + L-Amino acid <=> Homomethionine + 2-Oxo acid (R08622, EC 2.6.1.-). Catalysed by branched-chain amino acid aminotransferase: CWB41_00645, CWB41_06320, CWB41_08340.
- 2-(3'-Methylthio)propylmalic acid <=> 3-(3'-Methylthio)propylmalic acid (R08624, EC 4.2.1.170). Catalysed by 3-isopropylmalate/(R)-2-methylmalate dehydratase large subunit: leuC, CWB41_06970.
- Links 2-Oxo-6-methylthiohexanoic acid and Dihomomethionine. 2-Oxo-6-methylthiohexanoic acid + L-Amino acid <=> Dihomomethionine + 2-Oxo acid (R08626, EC 2.6.1.-). Catalysed by branched-chain amino acid aminotransferase: CWB41_00645, CWB41_06320, CWB41_08340.
- 2-(4'-Methylthio)butylmalic acid <=> 3-(4'-Methylthio)butylmalic acid (R08628, EC 4.2.1.170). Catalysed by 3-isopropylmalate/(R)-2-methylmalate dehydratase large subunit: leuC, CWB41_06970.
- 2-(5'-Methylthio)pentylmalic acid <=> 3-(5'-Methylthio)pentylmalic acid (R08634, EC 4.2.1.170). Catalysed by 3-isopropylmalate/(R)-2-methylmalate dehydratase large subunit: leuC, CWB41_06970.
- 2-(6'-Methylthio)hexylmalic acid <=> 3-(6'-Methylthio)hexylmalic acid (R08641, EC 4.2.1.170). Catalysed by 3-isopropylmalate/(R)-2-methylmalate dehydratase large subunit: leuC, CWB41_06970.
- 2-(7'-Methylthio)heptylmalic acid <=> 3-(7'-Methylthio)heptylmalic acid (R08645, EC 4.2.1.170). Catalysed by 3-isopropylmalate/(R)-2-methylmalate dehydratase large subunit: leuC, CWB41_06970.

Modules complete in this genome:
- Valine/isoleucine biosynthesis, pyruvate => valine / 2-oxobutanoate => isoleucine (M00019)
- Ornithine biosynthesis, glutamate => ornithine (M00028)
- Citrate cycle, first carbon oxidation, oxaloacetate => 2-oxoglutarate (M00010)
- Citrate cycle, second carbon oxidation, 2-oxoglutarate => oxaloacetate (M00011)
- Leucine biosynthesis, 2-oxoisovalerate => 2-oxoisocaproate (M00432)
- Pyruvate oxidation, pyruvate => acetyl-CoA (M00307)

Related pathways:
- Citrate cycle (TCA cycle); Arginine biosynthesis; Alanine, aspartate and glutamate metabolism; Glycine, serine and threonine metabolism; Cysteine and methionine metabolism; Valine, leucine and isoleucine biosynthesis; Lysine biosynthesis; Lysine degradation; Pyruvate metabolism; Propanoate metabolism; Methane metabolism
